One subsystem of Path2Models BMID000000142283, a genome-scale metabolic model of Microcoleus sp. PCC 7113: 3 reactions and 3 genes.
The model assigns no subsystems; reactions are grouped by the KEGG pathway of their KEGG reaction, so a group may be only a fragment of its pathway. Arrows are two-way because the pipeline did not curate directions.

1. L-Valine:2-oxoglutarate aminotransferase, EC 2.6.1.42, 2.6.1.6
   3-methyl-2-oxobutanoate + L-glutamate <-> L-valine zwitterion + 2-oxoglutarate  (intracellular)
   Genes: Mic7113_0702 or Mic7113_3518 or Mic7113_6295

2. L-Isoleucine:2-oxoglutarate aminotransferase, EC 2.6.1.42, 2.6.1.67
   2-oxoglutarate + L-isoleucine zwitterion <-> (S)-3-methyl-2-oxovalerate + L-glutamate  (intracellular)
   Genes: Mic7113_0702 or Mic7113_3518

3. L-Leucine:2-oxoglutarate aminotransferase, EC 2.6.1.42, 2.6.1.6, 2.6.1.67
   4-methyl-2-oxopentanoate + L-glutamate <-> L-leucine zwitterion + 2-oxoglutarate  (intracellular)
   Genes: Mic7113_0702 or Mic7113_3518

Genes: Mic7113_0702, Mic7113_3518, Mic7113_6295

Subsystem: Glucosinolate biosynthesis